L-lysine biosynthesis I in an organism or community that the file does not name
Subsystem of output_orthofinder_from_HS (PaulineGHG/aucomana), a genome-scale metabolic model of an organism or community that the file does not name. It holds 9 reactions and 11 genes.

1. aspartate-semialdehyde dehydrogenase (ASPARTATE-SEMIALDEHYDE-DEHYDROGENASE-RXN)
   NADP+ + L-aspartate 4-semialdehyde + phosphate <-> L-aspartyl-4-phosphate + NADPH + H+  (cytosol)
   Genes: EC042_3700

2. aspartokinase/homoserine dehydrogenase I (ASPARTATEKIN-RXN)
   L-aspartate + ATP -> L-aspartyl-4-phosphate + ADP  (cytosol)
   Genes: (EC042_4314) or (EC042_4393) or (EC042_0001)

3. dihydrodipicolinate synthase (DIHYDRODIPICSYN-RXN)
   pyruvate + L-aspartate 4-semialdehyde -> (2S,4S)-4-hydroxy-2,3,4,5-tetrahydrodipicolinate + H2O + H+  (cytosol)
   Genes: EC042_2679

4. dihydrodipicolinate reductase (RXN-14014)
   (2S,4S)-4-hydroxy-2,3,4,5-tetrahydrodipicolinate + NAD(P)H + H+ -> (S)-2,3,4,5-tetrahydrodipicolinate + NAD(P)+ + H2O  (cytosol)
   Genes: EC042_0033

5. 2,3,4,5-tetrahydropyridine-2,6-dicarboxylate N-succinyltransferase (TETHYDPICSUCC-RXN)
   H2O + succinyl-CoA + (S)-2,3,4,5-tetrahydrodipicolinate -> N-succinyl-2-amino-6-ketopimelate + CoA  (cytosol)
   Genes: EC042_0164

6. acetylornithine/succinyldiaminopimelate aminotransferase (SUCCINYLDIAMINOPIMTRANS-RXN)
   L-glutamate + N-succinyl-2-amino-6-ketopimelate -> 2-oxoglutarate + N-succinyl-L,L-2,6-diaminopimelate  (cytosol)
   Genes: EC042_3622

7. succinyl-diaminopimelate desuccinylase (SUCCDIAMINOPIMDESUCC-RXN)
   H2O + N-succinyl-L,L-2,6-diaminopimelate -> L,L-diaminopimelate + succinate  (cytosol)
   Genes: EC042_2672

8. diaminopimelate epimerase (DIAMINOPIMEPIM-RXN)
   L,L-diaminopimelate <-> meso-diaminopimelate  (cytosol)
   Genes: EC042_4189

9. diaminopimelate decarboxylase (DIAMINOPIMDECARB-RXN)
   meso-diaminopimelate + H+ -> L-lysine + CO2  (cytosol)
   Genes: EC042_3036